Alanine, aspartate and glutamate metabolism - Sulfolobus acidocaldarius Ron12/I
KEGG pathway sacr00250
Organism: Sulfolobus acidocaldarius Ron12/I (Prokaryotes > Archaea > Thermoproteota > Sulfolobus)
Derived from the reference map by orthology, which does not show that the pathway is active here.
Class: Metabolism > Amino acid metabolism

[Reactions]
  4-Aminobutanoate <=> Succinate semialdehyde. 4-Aminobutanoate + 2-Oxoglutarate <=> Succinate semialdehyde + L-Glutamate (R01648, EC 2.6.1.19). Catalysed by 4-aminobutyrate aminotransferase: SacRon12I_04975.
  L-Glutamate <=> Ammonia + 2-Oxoglutarate. L-Glutamate + NAD+ + H2O <=> 2-Oxoglutarate + Ammonia + NADH + H+ (R00243, EC 1.4.1.2). Catalysed by glutamate dehydrogenase: SacRon12I_00740.
  L-Glutamate => L-Glutamine. ATP + L-Glutamate + Ammonia <=> ADP + Orthophosphate + L-Glutamine (R00253, EC 6.3.1.2). Catalysed by glutamine synthetase: SacRon12I_02715, SacRon12I_10675, SacRon12I_07195.
  L-Glutamine => Ammonia + L-Glutamate. L-Glutamine + H2O <=> L-Glutamate + Ammonia (R00256, EC 3.5.1.2, 6.3.5.5). Catalysed by carbamoyl-phosphate synthase large subunit: carB (SacRon12I_07875); carbamoyl-phosphate synthase small subunit: SacRon12I_07870; phosphoribosylformylglycinamidine synthase subunit PurQ / glutaminase: SacRon12I_07820.
  L-Glutamine => Carbamoyl phosphate. 2 ATP + L-Glutamine + HCO3- + H2O <=> 2 ADP + Orthophosphate + L-Glutamate + Carbamoyl phosphate (R00575, EC 6.3.5.5). Catalysed by carbamoyl-phosphate synthase large subunit: carB; carbamoyl-phosphate synthase small subunit: SacRon12I_07870.
  L-Glutamine => D-Glucosamine 6-phosphate. L-Glutamine + D-Fructose 6-phosphate <=> L-Glutamate + D-Glucosamine 6-phosphate (R00768, EC 2.6.1.16). Catalysed by glutamine---fructose-6-phosphate transaminase (isomerizing): SacRon12I_11755.
  L-Glutamine => 5-Phosphoribosylamine. 5-Phosphoribosylamine + Diphosphate + L-Glutamate <=> L-Glutamine + 5-Phospho-alpha-D-ribose 1-diphosphate + H2O (R01072, EC 2.4.2.14). Catalysed by amidophosphoribosyltransferase: SacRon12I_07835, SacRon12I_07830.
  (S)-1-Pyrroline-5-carboxylate <=> L-Glutamate. (S)-1-Pyrroline-5-carboxylate + NAD+ + 2 H2O <=> L-Glutamate + NADH + H+ (R00707, EC 1.2.1.88). Catalysed by 1-pyrroline-5-carboxylate dehydrogenase: SacRon12I_00790.
  (S)-1-Pyrroline-5-carboxylate <=> L-Glutamate. (S)-1-Pyrroline-5-carboxylate + NADP+ + 2 H2O <=> L-Glutamate + NADPH + H+ (R00708, EC 1.2.1.88). Catalysed by 1-pyrroline-5-carboxylate dehydrogenase: SacRon12I_00790.
  L-Aspartate <=> Oxaloacetate. L-Aspartate + 2-Oxoglutarate <=> Oxaloacetate + L-Glutamate (R00355, EC 2.6.1.1). Catalysed by aspartate aminotransferase: SacRon12I_06950.
  L-Aspartate => Oxaloacetate. L-Aspartate + H2O + Oxygen <=> Oxaloacetate + Ammonia + Hydrogen peroxide (R00357, EC 1.4.3.16). Catalysed by L-aspartate oxidase: SacRon12I_02675.
  L-Asparagine => L-Aspartate. L-Asparagine + H2O <=> L-Aspartate + Ammonia (R00485, EC 3.5.1.1). Catalysed by L-asparaginase / beta-aspartyl-peptidase: SacRon12I_01975.
  L-Aspartate => N6-(1,2-Dicarboxyethyl)-AMP. GTP + IMP + L-Aspartate <=> GDP + Orthophosphate + N6-(1,2-Dicarboxyethyl)-AMP (R01135, EC 6.3.4.4). Catalysed by adenylosuccinate synthase: SacRon12I_03410.
  N6-(1,2-Dicarboxyethyl)-AMP => Fumarate. N6-(1,2-Dicarboxyethyl)-AMP <=> Fumarate + AMP (R01083, EC 4.3.2.2). Catalysed by adenylosuccinate lyase: SacRon12I_03395.
  L-Aspartate => N-Carbamoyl-L-aspartate. Carbamoyl phosphate + L-Aspartate <=> Orthophosphate + N-Carbamoyl-L-aspartate (R01397, EC 2.1.3.2). Catalysed by aspartate carbamoyltransferase catalytic subunit: pyrB (SacRon12I_07755); aspartate carbamoyltransferase regulatory subunit: SacRon12I_07750.
  L-Aspartate => N-(L-Arginino)succinate. ATP + L-Citrulline + L-Aspartate <=> AMP + Diphosphate + N-(L-Arginino)succinate (R01954, EC 6.3.4.5). Catalysed by argininosuccinate synthase: SacRon12I_07860.
  N-(L-Arginino)succinate => Fumarate. N-(L-Arginino)succinate <=> Fumarate + L-Arginine (R01086, EC 4.3.2.1). Catalysed by argininosuccinate lyase: SacRon12I_07865.

[Compounds on the reference map, across all species]
Ammonia; Pyruvate; L-Glutamate; 2-Oxoglutarate; Oxaloacetate; L-Alanine; Succinate; L-Aspartate; L-Glutamine; Fumarate; L-Asparagine; Citrate; Carbamoyl phosphate; Succinate semialdehyde; 4-Aminobutanoate; D-Glucosamine 6-phosphate; D-Aspartate; N-Carbamoyl-L-aspartate; 2-Oxoglutaramate; N-Acetyl-L-aspartate; 2-Oxosuccinamate; 5-Phosphoribosylamine; N-(L-Arginino)succinate; N6-(1,2-Dicarboxyethyl)-AMP; (S)-1-Pyrroline-5-carboxylate; N-Acetylaspartylglutamate; beta-Citryl-L-glutamate; N-Acetylaspartylglutamylglutamate

[Related pathways]
  Glycolysis / Gluconeogenesis; Citrate cycle (TCA cycle); Arginine biosynthesis; Purine metabolism; Pyrimidine metabolism; Glycine, serine and threonine metabolism; Monobactam biosynthesis; Lysine biosynthesis; Arginine and proline metabolism; Histidine metabolism; beta-Alanine metabolism; Cyanoamino acid metabolism; D-Amino acid metabolism; Glutathione metabolism; Amino sugar and nucleotide sugar metabolism; Pyruvate metabolism; Glyoxylate and dicarboxylate metabolism; Butanoate metabolism; C5-Branched dibasic acid metabolism; Nicotinate and nicotinamide metabolism; Pantothenate and CoA biosynthesis; Porphyrin metabolism; Nitrogen metabolism
